One subsystem of Lactobacillus backii strain TMW 1.2002 (Tjmoutinho/Lactobacillus), a genome-scale metabolic model of Loigolactobacillus backii: 7 reactions and 7 genes.
The model file names no subsystems; reactions are grouped by the subsystem or pathway that their identifiers have in BiGG, VMH, KEGG or MetaCyc, so a group may be only a fragment of its pathway.

- NAD + Glycerate <-> NADH + H+ + Tartronate semialdehyde in the cytosol. (R)-Glycerate:NAD+ oxidoreductase (EC 1.1.1.60), encoded by 375175_._23_._peg_._2500 or 375175_._23_._peg_._2500.
- NADP + Glycerate <-> NADPH + H+ + Tartronate semialdehyde in the cytosol. (R)-Glycerate:NADP+ oxidoreductase (EC 1.1.1.60), encoded by 375175_._23_._peg_._2500 or 375175_._23_._peg_._2500.
- NAD + Glycine + Tetrahydrofolate <-> NADH + CO2 + NH3 + 5-10-Methylenetetrahydrofolate in the cytosol. glycine synthase (EC 1.4.4.2, 1.8.1.4, 2.1.2.10), encoded by 375175_._23_._peg_._455.
- NAD + Formate -> NADH + CO2 in the cytosol. Formate:NAD+ oxidoreductase (EC 1.17.1.9, 1.2.1.2), encoded by 375175_._23_._peg_._2516.
- H2O + 2-Phosphoglycolate -> Phosphate + Glycolate in the cytosol. 2-Phosphoglycolate phosphohydrolase (EC 3.1.3.18), encoded by 375175_._23_._peg_._2385.
- CO2 + 2-Hydroxy-3-oxoadipate <-> 2-Oxoglutarate + Glyoxalate + H+ in the cytosol. 2-oxoglutarate:glyoxylate succinaldehydetransferase (decarboxylating) (EC 2.2.1.5), encoded by 375175_._23_._peg_._37.
- H+ + Hydroxypyruvate <-> CO2 + Glycolaldehyde in the cytosol. hydroxypyruvate carboxy-lyase (glycolaldehyde-forming) (EC 4.1.1.40), encoded by 375175_._23_._peg_._2537 or 375175_._23_._peg_._862.

Genes: 375175_._23_._peg_._2500, 375175_._23_._peg_._455, 375175_._23_._peg_._2516, 375175_._23_._peg_._2385, 375175_._23_._peg_._37, 375175_._23_._peg_._2537, 375175_._23_._peg_._862

Subsystem: Glyoxylate and dicarboxylate metabolism